Reactions with no subsystem in Burkholderia cepacia (strain J2315 / LMG 16656) (part 8 of 8)
Subsystem of Path2Models BMID000000141094, a genome-scale metabolic model of Burkholderia cepacia (strain J2315 / LMG 16656). It holds 1025 reactions and 943 genes.

902. MNXR26737_i, EC 3.4.17.13
   H2O + L-alanyl-gamma-D-glutamyl-meso-diaminopimelate-D-alanine ⇌ L-alanyl-gamma-D-glutamyl-meso-diaminopimelate + D-alanine zwitterion  (intracellular)
   Genes: MetaCyc_GJI4_2082_MONOMER

903. MNXR21182_i
   4 H2O + 2 a peptidoglycan dimer (mycobacteria) ⇌ H(+) + a peptidoglycan with D,D cross-links (mycobacteria) + 4 D-alanine zwitterion + ω, mono-trans,octa-cis-decaprenyl diphosphate  (intracellular)

904. MNXR21372_i, EC 2.4.1.-
   H(+) + ω, mono-trans,octa-cis-decaprenyl diphosphate + a peptidoglycan dimer (mycobacteria) ⇌ 2 N-acetylglucosamine--N-acetylmuramyl-(pentapeptide) pyrophosphoryl-decaprenol  (intracellular)

905. MNXR21181_i
   4 H2O + 2 a peptidoglycan dimer (mycobacteria) ⇌ H(+) + a peptidoglycan with L,D cross-links (mycobacteria) + 4 D-alanine zwitterion + ω, mono-trans,octa-cis-decaprenyl diphosphate  (intracellular)

906. UDP-N-acetylmuramoyl-L-alanyl-D-glutamyl-6-carboxy-L-lysyl-D-alanyl-D-alanine carboxypeptidase, EC 3.4.17.8
   D-alanine zwitterion + UDP-N-acetylmuramoyl-L-alanyl-D-glutamyl-meso-2,6-diaminoheptanedioate-D-alanine(4-) ⇌ UDP-N-acetylmuramoyl-L-alanyl-D-glutamyl-6-carboxy-L-lysyl-D-alanyl-D-alanine + H2O  (intracellular)
   Genes: MetaCyc_GJI4_5375_MONOMER or MetaCyc_GJI4_2887_MONOMER
   KEGG R08850

907. MNXR35070_i, EC 3.4.17.14
   D-alanine zwitterion + UDP-N-acetylmuramoyl-L-alanyl-γ-D-glutamyl-L-lysyl-D-alanine ⇌ UDP-N-acetylmuramoyl-L-alanyl-gamma-D-glutamyl-L-lysyl-D-alanyl-D-alanine(3-) + H2O  (intracellular)
   Genes: MetaCyc_GJI4_5375_MONOMER or MetaCyc_GJI4_2887_MONOMER

908. MNXR26369_i, EC 6.3.2.10
   H(+) + UDP-N-acetylmuramoyl-L-alanyl-gamma-D-glutamyl-L-lysyl-D-alanyl-D-alanine(3-) + ADP + phosphate ⇌ ATP + D-alanyl-D-alanine + UDP-N-acetylmuramoyl-L-alanyl-D-gamma-glutamyl-L-lysine(3-)  (intracellular)
   Genes: MetaCyc_GJI4_3547_MONOMER

909. MNXR61525_i, EC 2.4.1.129
   undecaprenyldiphosphonato-N-acetyl-(N-acetylglucosaminyl)muramoyl-L-alanyl-gamma-D-glutamyl-L-lysyl-D-alanyl-D-alanine + peptidoglycan ⇌ peptidoglycan + Undecaprenyl diphosphate  (intracellular)
   Genes: MetaCyc_GJI4_3549_MONOMER

910. MNXR61699_i, EC 3.2.1.17
   H2O + peptidoglycan ⇌ N-acetyl-D-glucosamine + a peptidoglycan with cleaved N-acetyl-glucosamine  (intracellular)
   Genes: MetaCyc_GJI4_2535_MONOMER

911. MNXR62645_i, EC 3.2.1.52
   H2O + beta-D-GlcpNAc-(1->4)-beta-D-GlcpNAc-(1->4)-beta-D-GlcpNAc ⇌ N-acetyl-D-glucosamine + N,N'-diacetylchitobiose  (intracellular)
   Genes: MetaCyc_GJI4_1040_MONOMER or MetaCyc_GJI4_2918_MONOMER

912. MNXR63920_i, EC 2.4.1.129
   H(+) + a peptidoglycan dimer (meso-diaminopimelate containing) + Undecaprenyl diphosphate ⇌ 2 N-acetylmuramoyl-L-alanyl-D-glutamyl-meso-2,6-diaminopimelyl-D-alanyl-D-alanine-diphosphoundecaprenyl-N-acetylglucosamine  (intracellular)
   Genes: MetaCyc_GJI4_3492_MONOMER

913. citrate hydroxymutase, EC 4.2.1.3
   isocitrate(3-) ⇌ citrate  (intracellular)
   Genes: BCAM0961 or BCAM1833 or BCAM2701
   KEGG R01324

914. MNXR62766_i, EC 6.3.2.38
   2 H(+) + N(2)-citryl-N(6)-acetyl-N(6)-hydroxylysine + 2 ADP + 2 phosphate ⇌ citrate + H2O + N(6)-acetyl-N(6)-hydroxy-L-lysine zwitterion + 2 ATP  (intracellular)

915. MNXR62767_i, EC 6.3.2.39
   H2O + N(6)-acetyl-N(6)-hydroxy-L-lysine zwitterion + 2 ATP + N(2)-citryl-N(6)-acetyl-N(6)-hydroxylysine ⇌ 2 H(+) + aerobactin + 2 ADP + 2 phosphate  (intracellular)

916. 3-isopropylmalate dehydratase, EC 4.2.1.33
   (2S)-2-isopropylmalate(2-) ⇌ (2R,3S)-3-isopropylmalate(2-)  (intracellular)
   Genes: BCAL2542 or BCAM0983 or BCAL2543 or BCAM0984 or MetaCyc_GJI4_4605_MONOMER or MetaCyc_GJI4_4607_MONOMER or MetaCyc_GJI4_2603_MONOMER or MetaCyc_GJI4_2604_MONOMER
   KEGG R10170

917. MNXR24146_i
   DNA with G-A mismatch ⇌ DNA with removed adenine mismatch leaving an AP site  (intracellular)
   Genes: MetaCyc_GJI4_832_MONOMER

918. MNXR62646_i, EC 3.2.1.-
   2-ammonio-2-deoxy-D-glucopyranose 6-phosphate(1-) + 2-ammonio-2-deoxy-D-glucopyranose ⇌ β-D-glucosaminyl-(1->4)-β-D-glucosamine-6-phosphate + H2O  (intracellular)
   Genes: MetaCyc_GJI4_809_MONOMER

919. MNXR20666_i, EC 3.1.3.48
   H2O + a protein-L-tyrosine phosphate ⇌ a [protein]-L-tyrosine + phosphate  (intracellular)
   Genes: MetaCyc_GJI4_3830_MONOMER

920. MNXR19561_i, EC 2.7.10.1, 2.7.10.2
   H(+) + ADP + a protein-L-tyrosine phosphate ⇌ ATP + a [protein]-L-tyrosine  (intracellular)
   Genes: MetaCyc_GJI4_3829_MONOMER or MetaCyc_GJI4_4481_MONOMER or MetaCyc_GJI4_4957_MONOMER

921. MNXR62415_i, EC 3.2.1.52
   H2O + an N-acetyl-D-galactosalaminyl-[glycoprotein] ⇌ Polysaccharide + N-acetyl-beta-D-galactosamine  (intracellular)
   Genes: MetaCyc_GJI4_1040_MONOMER or MetaCyc_GJI4_2918_MONOMER

922. 4-hydroxy-3-methoxycinnamoyl-sugar hydrolase, EC 3.1.1.73
   2 H(+) + Polysaccharide + ferulate ⇌ feruloyl-polysaccharide + H2O  (intracellular)
   Genes: MetaCyc_GJI4_6429_MONOMER
   KEGG R07292

923. MNXR5372_i, EC 2.7.1.17
   H(+) + D-xylulose 5-phosphate(2-) + ADP ⇌ ATP + D-xylulose  (intracellular)
   Genes: MetaCyc_GJI4_3714_MONOMER

924. MNXR32942_i, EC 5.3.1.5
   aldehydo-D-xylose ⇌ D-xylulose  (intracellular)
   Genes: MetaCyc_GJI4_6837_MONOMER

925. MNXR63873_i, EC 2.7.7.-
   single-stranded DNA ⇌ a short RNA Segment  (intracellular)
   Genes: MetaCyc_GJI4_4538_MONOMER

926. MNXR22478_i, EC 3.2.1.1
   starch + H2O ⇌ a large-branched glucan  (intracellular)
   Genes: MetaCyc_GJI4_4502_MONOMER

927. MNXR20632_i, EC 2.7.11.5
   a phosphorylated isocitrate dehydrogenase + ADP ⇌ an isocitrate dehydrogenase + ATP  (intracellular)
   Genes: MetaCyc_GJI4_700_MONOMER

928. D-arabinose-5-phosphate aldose-ketose-isomerase, EC 5.3.1.13
   D-arabinose 5-phosphate ⇌ D-ribulose 5-phosphate(2-)  (intracellular)
   Genes: MetaCyc_GJI4_843_MONOMER
   KEGG R01530

929. MNXR24139_i, EC 3.2.2.23
   an AP(apurinic or apyrimidinic) site created by glycosylic bond cleavage ⇌ a damaged DNA (purine or pyrimidine)  (intracellular)
   Genes: MetaCyc_GJI4_831_MONOMER

930. MNXR62606_i, EC 3.1.1.29
   H2O + Asn-tRNA(Asn) ⇌ 2 H(+) + L-asparagine zwitterion + tRNA(Asn)  (intracellular)
   Genes: MetaCyc_GJI4_825_MONOMER

931. MNXR10991_i, EC 3.5.2.2
   H(+) + N-carbamoylglycine ⇌ hydantoin + H2O  (intracellular)
   Genes: MetaCyc_GJI4_4200_MONOMER or MetaCyc_GJI4_7214_MONOMER

932. MNXR20571_i, EC 5.1.3.8
   an N-acyl-D-mannosamine ⇌ an N-acyl-D-glucosamine  (intracellular)
   Genes: MetaCyc_GJI4_648_MONOMER

933. MNXR2316_i, EC 6.3.3.2
   (6R)-5,10-methenyltetrahydrofolate + ADP + phosphate ⇌ (6S)-5-formyltetrahydrofolate(2-) + ATP  (intracellular)
   Genes: MetaCyc_GJI4_583_MONOMER

934. MNXR20567_i, EC 2.7.1.59
   H(+) + N-acetyl-D-glucosamine 6-phosphate + ADP ⇌ N-acetyl-beta-D-glucosamine + ATP  (intracellular)
   Genes: MetaCyc_GJI4_6944_MONOMER

935. MNXR63890_i, EC 3.2.1.52
   N-acetyl-beta-D-glucosamine + 1,6-anhydro-N-acetyl-beta-muramate ⇌ N-acetyl-β-D-glucosamine(anhydrous)-N-acetylmuramate + H2O  (intracellular)
   Genes: MetaCyc_GJI4_1040_MONOMER or MetaCyc_GJI4_2918_MONOMER

936. MNXR24228_i, EC 3.5.1.28
   GlcNAc-1,6-anhMurNAc-L-Ala-γ-D-Glu-DAP-D-Ala + H2O ⇌ N-acetyl-β-D-glucosamine(anhydrous)-N-acetylmuramate + L-alanyl-gamma-D-glutamyl-meso-diaminopimelate-D-alanine  (intracellular)
   Genes: MetaCyc_GJI4_1584_MONOMER or MetaCyc_GJI4_3510_MONOMER or MetaCyc_GJI4_2832_MONOMER

937. MNXR61729_i, EC 3.2.1.89
   H2O + a plant arabinogalactan type I ⇌ a galactotetraose  (intracellular)
   Genes: MetaCyc_GJI4_6812_MONOMER

938. D-glycero-beta-D-manno-heptose-7-phosphate aldose-ketose-isomerase, EC 5.3.1.28
   sedoheptulose 7-phosphate(2-) ⇌ D-glycero-D-manno-heptose 7-phosphate  (intracellular)
   Genes: MetaCyc_GJI4_169_MONOMER
   KEGG R09768

939. MNXR58824_i, EC 2.7.1.167
   H(+) + D-glycero-beta-D-manno-heptose 1,7-bisphosphate + ADP ⇌ D-glycero-D-manno-heptose 7-phosphate + ATP  (intracellular)
   Genes: MetaCyc_GJI4_3005_MONOMER

940. MNXR38070_i, EC 3.1.6.2
   H2O + 3-β-hydroxyandrost-5-en-17-one 3-sulfate ⇌ 3 H(+) + dehydroepiandrosterone + sulfate  (intracellular)
   Genes: MetaCyc_GJI4_4191_MONOMER

941. Choline sulfate sulfohydrolase, EC 3.1.6.6
   H(+) + sulfate + choline ⇌ choline sulfate + H2O  (intracellular)
   Genes: MetaCyc_GJI4_5944_MONOMER
   KEGG R01028

942. MNXR62584_i, EC 1.3.8.-
   5-chlorohydroxyquinol + FAD ⇌ 5-chlorohydroxyquinone + FADH2  (intracellular)

943. MNXR61895_i, EC 4.2.1.-
   H2O + crotonobetainyl-CoA ⇌ L-carnitinyl-CoA  (intracellular)
   Genes: MetaCyc_GJI4_6337_MONOMER

944. (2S)-2-Methylacyl-CoA 2-epimerase, EC 5.1.99.4
   (2R)-2-methylacyl-CoA ⇌ (2S)-2-methylacyl-CoA  (intracellular)
   Genes: MetaCyc_GJI4_6333_MONOMER
   KEGG R04729

945. MNXR9339_i, EC 3.1.3.73
   H2O + adenosylcobalamin 5'-phosphate ⇌ adenosylcobalamin + phosphate  (intracellular)

946. MNXR61953_i, EC 3.1.1.25
   H(+) + D-galactonate ⇌ D-glucono-1,4-lactone + H2O  (intracellular)
   Genes: MetaCyc_GJI4_6229_MONOMER

947. MNXR17460_i
   H(+) + L-galactonate ⇌ L-galactono-1,4-lactone + H2O  (intracellular)
   Genes: MetaCyc_GJI4_6229_MONOMER

948. MNXR24216_i, EC 3.2.2.20
   3-methyladenine + a DNA containing a purinic site ⇌ a DNA with alkylated adenine + H2O  (intracellular)
   Genes: MetaCyc_GJI4_125_MONOMER

949. MNXR63919_i
   3-trans,5-cis-tetradecadienoyl-CoA ⇌ 2-trans,5-cis-tetradecadienoyl-CoA  (intracellular)

950. MNXR24269_i
   H2O + 2-trans,5-cis-tetradecadienoyl-CoA ⇌ 3-hydroxy-5-cis-tetradecenoyl-CoA  (intracellular)
   Genes: MetaCyc_GJI4_4202_MONOMER or MetaCyc_GJI4_4827_MONOMER or MetaCyc_GJI4_5258_MONOMER or MetaCyc_GJI4_5260_MONOMER or MetaCyc_GJI4_5337_MONOMER or MetaCyc_GJI4_5820_MONOMER or MetaCyc_GJI4_5821_MONOMER or MetaCyc_GJI4_6066_MONOMER or MetaCyc_GJI4_6335_MONOMER or MetaCyc_GJI4_715_MONOMER or MetaCyc_GJI4_744_MONOMER or MetaCyc_GJI4_912_MONOMER or MetaCyc_GJI4_2375_MONOMER

951. MNXR61929_i, EC 4.1.99.3
   cyclobutadipyrimidine ⇌ DNA-Adjacent-Pyrimidines  (intracellular)
   Genes: MetaCyc_GJI4_2299_MONOMER

952. MNXR21029_i, EC 4.1.99.13
   (6-4) photoproduct (in DNA) ⇌ DNA-Adjacent-Pyrimidines  (intracellular)
   Genes: MetaCyc_GJI4_2299_MONOMER

953. MNXR62226_i, EC 4.1.2.25
   glycolaldehyde + 2-amino-6-(hydroxymethyl)-7,8-dihydropteridin-4-ol ⇌ 7,8-dihydromonapterin  (intracellular)
   Genes: MetaCyc_GJI4_6019_MONOMER

954. MNXR49853_i, EC 3.4.-.-
   H2O + peptidoglycan D-alanyl-DAP crosslink ⇌ peptidoglycan tetrapeptide, glycan chain 1 + peptidoglycan tetrapeptide, glycan chain 2  (intracellular)
   Genes: MetaCyc_GJI4_2251_MONOMER

955. MNXR24138_i, EC 4.2.99.18
   a DNA containing a apyrimidinic site ⇌ a damaged DNA pyrimidine  (intracellular)
   Genes: MetaCyc_GJI4_517_MONOMER or MetaCyc_GJI4_2480_MONOMER

956. MNXR20028_i, EC 4.2.99.18
   a 3'-terminal unsaturated sugar + a 5'-phosphopolynucleotide ⇌ a DNA containing abasic site  (intracellular)
   Genes: MetaCyc_GJI4_517_MONOMER or MetaCyc_GJI4_2480_MONOMER

957. MNXR24190_i, EC 6.5.1.-
   a 3' half-tRNA molecule with a hydroxyl on its 5' end ⇌ a ligated tRNA  (intracellular)
   Genes: MetaCyc_GJI4_313_MONOMER or MetaCyc_GJI4_2097_MONOMER

958. ATP:streptomycin 3''-phosphotransferase, EC 2.7.1.87
   H(+) + streptomycin 3''-phosphate(1+) + ADP ⇌ streptomycin(3+) + ATP  (intracellular)
   Genes: MetaCyc_GJI4_6275_MONOMER
   KEGG R02227

959. D-5-monosubstituted-hydantoin racemase, EC 5.1.99.5
   a D-5-monosubstituted hydantoin ⇌ an L-5-monosubstituted hydantoin  (intracellular)
   Genes: MetaCyc_GJI4_4758_MONOMER or MetaCyc_GJI4_4768_MONOMER or MetaCyc_GJI4_2079_MONOMER
   KEGG R09704

960. MNXR63743_i
   L-5-benzyl-hydantoin ⇌ D-5-benzyl-hydantoin  (intracellular)
   Genes: MetaCyc_GJI4_4758_MONOMER or MetaCyc_GJI4_4768_MONOMER or MetaCyc_GJI4_2079_MONOMER

961. MNXR62109_i, EC 3.7.1.-
   H(+) + 5-dehydro-2-deoxy-D-gluconate ⇌ H(+) + 3D-3,5/4-trihydroxycyclohexane-1,2-dione + H2O  (intracellular)

962. MNXR56795_i, EC 4.2.1.44
   H(+) + 3D-3,5/4-trihydroxycyclohexane-1,2-dione + H2O ⇌ 2D-2,3,5/4,6-pentahydroxycyclohexanone  (intracellular)
   Genes: MetaCyc_GJI4_1460_MONOMER

963. MNXR63918_i, EC 3.1.2.-
   H2O + 3-trans,5-cis-tetradecadienoyl-CoA ⇌ H(+) + CoA + 3-trans,5-cis-tetradecadienoate  (intracellular)
   Genes: MetaCyc_GJI4_2027_MONOMER

964. MNXR20037_i, EC 5.3.3.14
   a cis-Δ3-decenoyl-[acp] ⇌ a trans-Δ2-decenoyl-[acp]  (intracellular)

965. MNXR22021_i, EC 3.1.1.1
   H2O + salicyl-6-hydroxy-2-cyclohexene-on-oyl ⇌ H(+) + salicyl alcohol + 6-hydroxy-2-cyclohexen-one-carboxylate  (intracellular)
   Genes: MetaCyc_GJI4_4816_MONOMER or MetaCyc_GJI4_5747_MONOMER

966. MNXR22022_i, EC 3.1.1.1
   H2O + benzyl-6-hydroxy-2-cyclohexene-on-oyl ⇌ H(+) + benzyl alcohol + 6-hydroxy-2-cyclohexen-one-carboxylate  (intracellular)
   Genes: MetaCyc_GJI4_4816_MONOMER or MetaCyc_GJI4_5747_MONOMER

967. MNXR24217_i, EC 3.2.1.-
   a peptidoglycan polymer ⇌ a peptidoglycan polymer with GlcNAc end + a peptidoglycan polymer with 1,6-anhydromuropeptide end  (intracellular)
   Genes: MetaCyc_GJI4_7012_MONOMER

968. (S)-4-Hydroxymandelate racemase, EC 5.1.2.2
   (S)-4-hydroxymandelate ⇌ (R)-4-hydroxymandelate  (intracellular)
   Genes: MetaCyc_GJI4_6962_MONOMER
   KEGG R04161

969. MNXR24096_i, EC 1.14.13.105
   H(+) + 3-isopropenyl-6-oxoheptanoate ⇌ 7-hydroxy-4-isopropenyl-7-methyloxepan-2-one  (intracellular)

970. MNXR20792_i
   (S)-4,5-dihydroxypentane-2,3-dione ⇌ (2S,4S)-2-methyl-2,4-dihydroxydihydrofuran-3-one  (intracellular)

971. MNXR20794_i
   H2O + (2S,4S)-2-methyl-2,4-dihydroxydihydrofuran-3-one ⇌ (2S,4S)-2-methyl-2,3,3,4-tetrahydroxytetrahydrofuran  (intracellular)

972. MNXR56026_i, EC 6.3.2.-
   H(+) + UDP-N-acetylmuramoyl-L-alanyl-D-gamma-glutamyl-meso-2,6-diaminoheptanedioate(4-) + ADP + phosphate ⇌ ATP + UDP-N-acetyl-alpha-D-muramate + L-Ala-D-Glu-meso-A2pm  (intracellular)
   Genes: MetaCyc_GJI4_3496_MONOMER

973. MNXR56106_i
   H(+) + picolinate + H2O ⇌ 2-aminomuconic 6-semialdehyde  (intracellular)

974. MNXR24324_i, EC 3.1.13.1
   AMP + RNase II substrate with no poly-A tail ⇌ RNase II poly-A substrate mRNA  (intracellular)
   Genes: MetaCyc_GJI4_4638_MONOMER or MetaCyc_GJI4_5808_MONOMER or MetaCyc_GJI4_1582_MONOMER or MetaCyc_GJI4_2449_MONOMER or MetaCyc_GJI4_3494_MONOMER

975. beta-Lactamhydrolase, EC 3.5.2.6
   beta-lactam + H2O ⇌ a substituted β-amino acid  (intracellular)
   Genes: MetaCyc_GJI4_6636_MONOMER or MetaCyc_GJI4_4012_MONOMER or MetaCyc_GJI4_5408_MONOMER or MetaCyc_GJI4_6239_MONOMER or MetaCyc_GJI4_6285_MONOMER or MetaCyc_GJI4_5794_MONOMER
   KEGG R03743

976. MNXR62925_i
   2,6-dioxo-6-phenylhexa-3-enoate ⇌ 2,6-Dioxo-6-phenylhexa-3-enoate  (intracellular)

977. MNXR61951_i, EC 2.4.1.-
   H(+) + dTDP + alpha-D-FucNAc4-(1->4)-beta-D-ManNAcA-(1->4)-D-GlcNAc-undecaprenyl diphosphate ⇌ beta-D-ManNAcA-(1->4)-alpha-D-GlcNAc-1-diphospho-ditrans,octacis-undecaprenol + dTDP-4-acetamido-4,6-dideoxy-D-galactose  (intracellular)

978. MNXR62124_i
   (S)-4,5-dihydroxypentane-2,3-dione ⇌ (2R,4S)-2-methyl-2,4-dihydroxydihydrofuran-3-one  (intracellular)

979. MNXR62125_i
   H2O + (2R,4S)-2-methyl-2,4-dihydroxydihydrofuran-3-one ⇌ (2R,4S)-2-methyltetrahydrofuran-2,3,3,4-tetrol  (intracellular)

980. MNXR63002_i
   2-Hydroxy-2,4-pentadienoate ⇌ (3Z)-2-oxopent-3-enoate  (intracellular)

981. MNXR62919_i, EC 3.1.3.27
   H2O + phosphatidylglycerophosphate (1-octadecenoyl(9Z), 2-palmitoyl) ⇌ phosphate + 1-18:1-2-16:0-phosphatidylglycerol  (intracellular)
   Genes: MetaCyc_GJI4_3477_MONOMER

982. MNXR56429_i, EC 3.1.3.3
   H(+) + serine zwitterion + phosphate ⇌ H(+) + O-phosphonatooxyserine(2-) + H2O  (intracellular)
   Genes: MetaCyc_GJI4_1886_MONOMER

983. ATP:1,6-anhydro-N-acetylmuramate 6-phosphotransferase, EC 2.7.1.170
   H2O + 1,6-anhydro-N-acetyl-beta-muramate + ATP ⇌ H(+) + N-acetyl-beta-muramate 6-phosphate + ADP  (intracellular)
   Genes: MetaCyc_GJI4_3424_MONOMER
   KEGG R09640

984. MNXR49336_i, EC 5.2.1.8
   peptidylproline (ω = 180) ⇌ peptidylproline (ω = 0)  (intracellular)
   Genes: MetaCyc_GJI4_3708_MONOMER or MetaCyc_GJI4_3837_MONOMER or MetaCyc_GJI4_920_MONOMER or MetaCyc_GJI4_2028_MONOMER or MetaCyc_GJI4_2209_MONOMER or MetaCyc_GJI4_4491_MONOMER or MetaCyc_GJI4_2200_MONOMER

985. MNXR63182_i, EC 3.1.2.4
   H2O + 3-hydroxy-isobutyryl-CoA ⇌ H(+) + CoA + 3-hydroxy-2-isobutyrate  (intracellular)
   Genes: MetaCyc_GJI4_1645_MONOMER

986. 3-Hydroxy-2-methylpropanoyl-CoA hydrolase, EC 3.1.2.4
   H(+) + CoA + 3-hydroxy-2-isobutyrate ⇌ 3-hydroxy-2-methylpropanoyl-CoA(4-) + H2O  (intracellular)
   Genes: MetaCyc_GJI4_5820_MONOMER
   KEGG R03352

987. MNXR62029_i, EC 4.2.1.17
   H2O + methylacrylyl-CoA ⇌ 3-hydroxy-2-methylpropanoyl-CoA(4-)  (intracellular)
   Genes: MetaCyc_GJI4_4202_MONOMER or MetaCyc_GJI4_4827_MONOMER or MetaCyc_GJI4_5258_MONOMER or MetaCyc_GJI4_5260_MONOMER or MetaCyc_GJI4_5337_MONOMER or MetaCyc_GJI4_5820_MONOMER or MetaCyc_GJI4_5821_MONOMER or MetaCyc_GJI4_6066_MONOMER or MetaCyc_GJI4_6335_MONOMER or MetaCyc_GJI4_715_MONOMER or MetaCyc_GJI4_744_MONOMER or MetaCyc_GJI4_912_MONOMER or MetaCyc_GJI4_2375_MONOMER or MetaCyc_GJI4_430_MONOMER or MetaCyc_GJI4_433_MONOMER

988. MNXR63871_i
   ADP + single-stranded DNA + phosphate ⇌ a supercoiled duplex DNA + ATP  (intracellular)
   Genes: MetaCyc_GJI4_4404_MONOMER or MetaCyc_GJI4_4932_MONOMER or MetaCyc_GJI4_248_MONOMER or MetaCyc_GJI4_1235_MONOMER or MetaCyc_GJI4_1473_MONOMER or MetaCyc_GJI4_1901_MONOMER or MetaCyc_GJI4_1977_MONOMER or MetaCyc_GJI4_2617_MONOMER or MetaCyc_GJI4_3078_MONOMER or MetaCyc_GJI4_3381_MONOMER

989. MNXR20621_i, EC 1.11.1.7
   2 H2O + 2 a phenoxyl radical of a phenolic donor ⇌ a phenolic donor + hydrogen peroxide  (intracellular)
   Genes: MetaCyc_GJI4_5734_MONOMER or MetaCyc_GJI4_3379_MONOMER

990. MNXR19655_i, EC 3.1.22.4
   DNA combined with exogenous DNA to form a recombinational junction ⇌ resolution of recombinational junction formation of two intact strands  (intracellular)
   Genes: MetaCyc_GJI4_3416_MONOMER

991. MNXR21219_i, EC 1.11.2.-
   H2O + phenoxy radical VI ⇌ phenoxy radical VIII + hydrogen peroxide  (intracellular)
   Genes: MetaCyc_GJI4_5734_MONOMER or MetaCyc_GJI4_3379_MONOMER

992. MNXR21218_i, EC 1.11.2.-
   H2O + phenoxy radical VI ⇌ 2 H(+) + phenoxy radical VII + hydrogen peroxide  (intracellular)
   Genes: MetaCyc_GJI4_5734_MONOMER or MetaCyc_GJI4_3379_MONOMER

993. MNXR24206_i, EC 2.7.7.-
   an insertion sequence element IS30 ⇌ an insertion sequence IS30 with integrated transposon  (intracellular)
   Genes: MetaCyc_GJI4_7382_MONOMER or MetaCyc_GJI4_6484_MONOMER or MetaCyc_GJI4_6512_MONOMER or MetaCyc_GJI4_6513_MONOMER or MetaCyc_GJI4_6549_MONOMER or MetaCyc_GJI4_6902_MONOMER or MetaCyc_GJI4_7093_MONOMER or MetaCyc_GJI4_7131_MONOMER or MetaCyc_GJI4_7134_MONOMER or MetaCyc_GJI4_7135_MONOMER or MetaCyc_GJI4_7137_MONOMER or MetaCyc_GJI4_7140_MONOMER or MetaCyc_GJI4_7169_MONOMER or MetaCyc_GJI4_7201_MONOMER or MetaCyc_GJI4_3869_MONOMER or MetaCyc_GJI4_3870_MONOMER or MetaCyc_GJI4_3871_MONOMER or MetaCyc_GJI4_4395_MONOMER or MetaCyc_GJI4_4623_MONOMER or MetaCyc_GJI4_4876_MONOMER or MetaCyc_GJI4_5404_MONOMER or MetaCyc_GJI4_5545_MONOMER or MetaCyc_GJI4_5559_MONOMER or MetaCyc_GJI4_5581_MONOMER or MetaCyc_GJI4_5582_MONOMER or MetaCyc_GJI4_6102_MONOMER or MetaCyc_GJI4_6249_MONOMER or MetaCyc_GJI4_6278_MONOMER or MetaCyc_GJI4_6279_MONOMER or MetaCyc_GJI4_6356_MONOMER or MetaCyc_GJI4_45_MONOMER or MetaCyc_GJI4_46_MONOMER or MetaCyc_GJI4_51_MONOMER or MetaCyc_GJI4_174_MONOMER or MetaCyc_GJI4_175_MONOMER or MetaCyc_GJI4_416_MONOMER or MetaCyc_GJI4_417_MONOMER or MetaCyc_GJI4_440_MONOMER or MetaCyc_GJI4_445_MONOMER or MetaCyc_GJI4_619_MONOMER or MetaCyc_GJI4_1045_MONOMER or MetaCyc_GJI4_1067_MONOMER or MetaCyc_GJI4_1068_MONOMER or MetaCyc_GJI4_1097_MONOMER or MetaCyc_GJI4_1169_MONOMER or MetaCyc_GJI4_1170_MONOMER or MetaCyc_GJI4_1192_MONOMER or MetaCyc_GJI4_1193_MONOMER or MetaCyc_GJI4_1194_MONOMER or MetaCyc_GJI4_1200_MONOMER or MetaCyc_GJI4_1202_MONOMER or MetaCyc_GJI4_1203_MONOMER or MetaCyc_GJI4_1204_MONOMER or MetaCyc_GJI4_1337_MONOMER or MetaCyc_GJI4_1514_MONOMER or MetaCyc_GJI4_1545_MONOMER or MetaCyc_GJI4_2262_MONOMER or MetaCyc_GJI4_2263_MONOMER or MetaCyc_GJI4_2264_MONOMER or MetaCyc_GJI4_2358_MONOMER or MetaCyc_GJI4_2431_MONOMER or MetaCyc_GJI4_2476_MONOMER or MetaCyc_GJI4_2477_MONOMER or MetaCyc_GJI4_2557_MONOMER or MetaCyc_GJI4_2594_MONOMER or MetaCyc_GJI4_2642_MONOMER or MetaCyc_GJI4_2650_MONOMER or MetaCyc_GJI4_2651_MONOMER or MetaCyc_GJI4_2760_MONOMER or MetaCyc_GJI4_2761_MONOMER or MetaCyc_GJI4_2811_MONOMER or MetaCyc_GJI4_2900_MONOMER or MetaCyc_GJI4_2914_MONOMER or MetaCyc_GJI4_3123_MONOMER or MetaCyc_GJI4_3124_MONOMER or MetaCyc_GJI4_3291_MONOMER or MetaCyc_GJI4_3308_MONOMER or MetaCyc_GJI4_3319_MONOMER or MetaCyc_GJI4_3320_MONOMER or MetaCyc_GJI4_3321_MONOMER or MetaCyc_GJI4_3332_MONOMER or MetaCyc_GJI4_3333_MONOMER or MetaCyc_GJI4_3334_MONOMER or MetaCyc_GJI4_3373_MONOMER or MetaCyc_GJI4_3374_MONOMER or MetaCyc_GJI4_3375_MONOMER

994. MNXR20164_i, EC 4.2.1.106
   3-oxo-Δ4-cholyl-CoA ⇌ 3-oxo-Δ4,6-cholyl-CoA + H2O  (intracellular)
   Genes: MetaCyc_GJI4_5210_MONOMER or MetaCyc_GJI4_5211_MONOMER

995. 7alpha,12alpha-dihydroxy-3-oxochol-4-enoate hydro-lyase, EC 4.2.1.106
   H2O + 12alpha-hydroxy-3-oxochola-4,6-dien-24-oate ⇌ 7alpha,12alpha-dihydroxy-3-oxochol-4-en-24-oate  (intracellular)
   Genes: MetaCyc_GJI4_5210_MONOMER or MetaCyc_GJI4_5211_MONOMER
   KEGG R07318

996. MNXR19964_i, EC 3.5.1.98
   N(6)-acetyl-L-lysine zwitterion + a deacetylated histone ⇌ an acetylated histone  (intracellular)
   Genes: MetaCyc_GJI4_2041_MONOMER or MetaCyc_GJI4_3000_MONOMER

997. MNXR21745_i, EC 5.4.99.24
   a 23S rRNA pseudouridine955/2504/2580 ⇌ a 23S rRNA uridine955/2504/2580  (intracellular)
   Genes: MetaCyc_GJI4_1013_MONOMER or MetaCyc_GJI4_2945_MONOMER

998. MNXR63859_i, EC 3.1.11.5
   double-stranded DNA ⇌ a 5'-phosphooligonucleotide  (intracellular)
   Genes: MetaCyc_GJI4_1126_MONOMER or MetaCyc_GJI4_1127_MONOMER or MetaCyc_GJI4_1128_MONOMER

999. MNXR62102_i, EC 2.5.1.17
   ATP + cob(I)yrinate a,c-diamide ⇌ adenosylcob(III)yrinate a,c-diamide + triphosphate(4-)  (intracellular)
   Genes: MetaCyc_GJI4_1735_MONOMER

1000. MNXR19906_i, EC 3.4.21.88
   cleaved repressor LexA ⇌ repressor LexA  (intracellular)
   Genes: MetaCyc_GJI4_1681_MONOMER

1001. MNXR38077_i, EC 2.7.1.101
   H(+) + ADP + D-tagatofuranose 6-phosphate(2-) ⇌ ATP + keto-D-tagatose  (intracellular)
   Genes: MetaCyc_GJI4_2864_MONOMER

1002. MNXR24435_i, EC 3.1.3.12
   trehalose-cis-keto-mono-mycolate + phosphate ⇌ 6-O-cis-keto-mycolyl-trehalose-6-phosphate + H2O  (intracellular)
   Genes: MetaCyc_GJI4_1065_MONOMER

1003. MNXR61838_i, EC 5.99.1.3
   ATP + double-stranded DNA ⇌ a negatively supercoiled DNA + ADP + phosphate  (intracellular)
   Genes: MetaCyc_GJI4_449_MONOMER or MetaCyc_GJI4_3017_MONOMER

1004. MNXR20040_i, EC 5.99.1.2
   a negatively supercoiled DNA ⇌ a relaxed DNA  (intracellular)
   Genes: MetaCyc_GJI4_2509_MONOMER or MetaCyc_GJI4_2510_MONOMER or MetaCyc_GJI4_491_MONOMER

1005. MNXR24432_i, EC 3.1.3.12
   alpha,alpha'-trehalose 6-mycolate + phosphate ⇌ 6-O-mycolyl-trehalose-6-phosphate + H2O  (intracellular)
   Genes: MetaCyc_GJI4_1065_MONOMER

1006. MNXR48354_i, EC 5.4.99.12
   a tRNA pseudouridine38-40 ⇌ a tRNA uridine38-40  (intracellular)
   Genes: MetaCyc_GJI4_4612_MONOMER

1007. MNXR24436_i, EC 3.1.3.12
   trehalose-trans-keto-mono-mycolate + phosphate ⇌ 6-O-trans-keto-mycolyl-trehalose-6-phosphate + H2O  (intracellular)
   Genes: MetaCyc_GJI4_1065_MONOMER

1008. MNXR24433_i, EC 3.1.3.12
   trehalose-cis-methoxy-mono-mycolate + phosphate ⇌ 6-O-cis-methoxy-mycolyl-trehalose-6-phosphate + H2O  (intracellular)
   Genes: MetaCyc_GJI4_1065_MONOMER

1009. MNXR24434_i, EC 3.1.3.12
   trehalose-trans-methoxy-mono-mycolate + phosphate ⇌ 6-O-trans-methoxy-mycolyl-trehalose-6-phosphate + H2O  (intracellular)
   Genes: MetaCyc_GJI4_1065_MONOMER

1010. MNXR10776_i, EC 3.1.1.13, 3.1.1.2, 3.1.1.3
   H(+) + butyrate + 1,2-dibutyrin ⇌ tributyrin + H2O  (intracellular)
   Genes: MetaCyc_GJI4_4571_MONOMER

1011. MNXR20475_i, EC 2.7.1.95
   H(+) + a kanamycin-3-phosphate + ADP ⇌ kanamycins + ATP  (intracellular)
   Genes: MetaCyc_GJI4_4550_MONOMER

1012. MNXR24194_i, EC 5.99.1.-
   a DNA segment ⇌ a DNA segment in reverse orientation  (intracellular)
   Genes: MetaCyc_GJI4_981_MONOMER

1013. MNXR21669_i, EC 4.2.1.-
   H2O + 5-chloro-4-hydroxy-2-oxopentanoate ⇌ 5-chloro-5-deoxy-D-ribonate  (intracellular)
   Genes: MetaCyc_GJI4_6854_MONOMER or MetaCyc_GJI4_6442_MONOMER or MetaCyc_GJI4_2727_MONOMER

1014. MNXR11325_i, EC 2.7.8.26
   H(+) + GMP(3-) + adenosylcobalamin 5'-phosphate ⇌ adenosylcobinamide-GDP + alpha-ribazole 5'-phosphate(2-)  (intracellular)
   Genes: MetaCyc_GJI4_2716_MONOMER

1015. RXN-14006
   S-methyl-5-thio-D-ribulose 1-phosphate(2-) ⇌ 1-methylthio-xylulose 5-phosphate: C6H11O7PS  (intracellular)

1016. MNXR61477_i, EC 3.8.1.10, 3.8.1.2
   H2O + an (S)-2-haloacid ⇌ (R)-2-hydroxyacid + halide  (intracellular)
   Genes: MetaCyc_GJI4_4779_MONOMER

1017. BIOMASS_REACTION
   glycine + L-tyrosine zwitterion + L-aspartate(1-) + L-lysinium(1+) + L-threonine zwitterion + L-isoleucine zwitterion + L-leucine zwitterion + L-valine zwitterion + L-argininium(1+) + L-asparagine zwitterion + glutamate(1-) + L-glutamine zwitterion + L-proline + L-histidine zwitterion + L-alanine zwitterion + L-serine + L-cysteine zwitterion + L-methionine zwitterion + L-phenylalanine + L-tryptophan zwitterion + AMP + GMP(3-) + CMP + UMP(2-) + dAMP + dGMP(2-) + dCMP(2-) + dTMP + glycogen + ATP → ADP + phosphate + biomass  (biomass)

1018. MNXR14921_i, EC 3.2.1.67
   a pectate + D-galacturonate ⇌ a pectate + H2O  (intracellular)
   Genes: MetaCyc_GJI4_6424_MONOMER

1019. MNXR62024_i, EC 1.3.8.-
   H(+) + isobutyryl-CoA + FAD ⇌ H(+) + FADH2 + methylacrylyl-CoA  (intracellular)
   Genes: MetaCyc_GJI4_5825_MONOMER

1020. MNXR22498_i, EC 3.2.1.15
   H2O + a homogalacturonan ⇌ a homogalacturonan  (intracellular)
   Genes: MetaCyc_GJI4_6677_MONOMER

1021. MNXR63593_i, EC 1.11.1.7
   hydrogen peroxide + 2 Betanidin ⇌ betanidin quinone + 2 H2O + Betanidin  (intracellular)
   Genes: MetaCyc_GJI4_5734_MONOMER or MetaCyc_GJI4_3379_MONOMER

1022. MNXR20341_i, EC 3.6.1.11
   H2O + long chain polyphosphate ⇌ long chain polyphosphate + phosphate  (intracellular)
   Genes: MetaCyc_GJI4_1308_MONOMER

1023. MNXR20651_i, EC 2.7.4.1
   ATP + long chain polyphosphate ⇌ long chain polyphosphate + ADP  (intracellular)
   Genes: MetaCyc_GJI4_4948_MONOMER or MetaCyc_GJI4_516_MONOMER or MetaCyc_GJI4_1307_MONOMER

1024. MNXR19827_i, EC 3.4.11.-, 3.4.11.2, 3.4.21.-
   polypeptide ⇌ 2 polypeptide  (intracellular)
   Genes: MetaCyc_GJI4_3065_MONOMER or MetaCyc_GJI4_1031_MONOMER or MetaCyc_GJI4_2927_MONOMER

1025. MNXR6708_i, EC 5.3.3.10
   (3E)-5-oxopent-3-ene-1,2,5-tricarboxylate ⇌ (3E)-5-oxopent-3-ene-1,2,5-tricarboxylate  (intracellular)
   Genes: MetaCyc_GJI4_4992_MONOMER or MetaCyc_GJI4_4996_MONOMER